One subsystem of Lreu_ra_te (Lactobacillus_reuteri_MM41A_GEM), a genome-scale metabolic model of Model Exported from COBRA Toolbox: 3 reactions and 3 genes.
The model file names no subsystems; reactions are grouped by the subsystem or pathway that their identifiers have in BiGG, VMH, KEGG or MetaCyc, so a group may be only a fragment of its pathway.

1. galactose 1 phosphate uridylyltransferase, EC 2.7.7.10, 2.7.7.64
   H+ + UTP + alpha-D-Galactose 1-phosphate <-> Diphosphate + UDPgalactose  (cytosol)
   Genes: MBLCLPDI_01932
   Note: Included by getModelFromHomology

2. UTP glucose 1 phosphate uridylyltransferase
   H+ + UTP + D-Glucose 1-phosphate <-> Diphosphate + UDPglucose  (cytosol)
   Genes: MBLCLPDI_00403
   Note: Included by getModelFromHomology

3. Raffinose galactohydrolase, EC 3.2.1, 3.2.1.22
   H2O + Raffinose -> D-Galactose + Sucrose  (cytosol)
   Genes: MBLCLPDI_00997
   Note: Included by getModelFromHomology

Genes: MBLCLPDI_01932, MBLCLPDI_00403, MBLCLPDI_00997

Subsystem: Galactose metabolism